One subsystem of halo_metacyc_kegg (Halo-GEM), a genome-scale metabolic model of an organism that the file does not name: 10 reactions and 14 genes.

1. 3-hydroxypropionyl-CoA dehydratase;D-specific acryloyl-CoA hydratase, EC 4.2.1.116
   3-hydroxypropanoyl-CoA ⇌ acryloyl-CoA + H2O  (system)
   Genes: TD01GL003625

2. acetyl-CoA C-acetyltransferase;acetyl-CoA acetyltransferase;acetoacetyl-CoA beta-ketothiolase;acetoacetyl-CoA thiolase, EC 2.3.1.16, 2.3.1.9
   2 acetyl-CoA ⇌ acetoacetyl-CoA + CoA  (system)
   Genes: TD01GL000367 or TD01GL001300 or TD01GL001318

3. (S)-3-hydroxybutanoyl-CoA dehydrogeanse;(S)-3-hydroxybutyryl-CoA dehydrogenase;hydroxybutyryl-coA dehydrogenase, EC 1.1.1.35
   NAD+ + (S)-3-hydroxybutanoyl-CoA ⇌ acetoacetyl-CoA + NADH + H+  (system)
   Genes: TD01GL000991

4. (S)-3-hydroxybutanoyl-CoA hydro-lyase (crotonoyl-CoA-forming);crotonase;crotonyl-CoA hydratase;(S)-3-hydroxybutanoyl-CoA hydratase;3-hydroxybutyryl-CoA dehydratase, EC 4.2.1.150
   (S)-3-hydroxybutanoyl-CoA ⇌ crotonyl-CoA + H2O  (system)
   Genes: TD01GL000992

5. malonic semialdehyde reductase;malonate semialdehyde reductase;3-hydroxypropionate:NADP+ oxidoreductase, EC 1.1.1.298
   3-oxopropanoate + NADPH + H+ → 3-hydroxypropanoate + NADP+  (system)
   Genes: TD01GL002429

6. beta-carbonic anhydrase;carbonate dehydratase, EC 4.2.1.1
   hydrogencarbonate + H+ ⇌ CO2 + H2O  (system)
   Genes: TD01GL001862
   Evidence: PMID 2433278

7. 4-hydroxybutyryl-CoA synthetase, EC 6.2.1.40
   4-hydroxybutanoate + ATP + CoA → 4-hydroxybutanoyl-CoA + AMP + diphosphate  (system)
   Genes: TD01GL001302

8. propionyl CoA carboxylase;propionyl-CoA carboxylase, EC 6.4.1.3
   ATP + hydrogencarbonate + propanoyl-CoA ⇌ ADP + (S)-methylmalonyl-CoA + H+ + phosphate  (system)
   Genes: TD01GL002205 or TD01GL002043 or TD01GL002203

9. biotin carboxylase, EC 6.3.4.14
   ATP + hydrogencarbonate + a [BCCP dimer]-N6-biotinyl-L-lysine → ADP + H+ + phosphate + a [BCCP dimer]-N6-carboxybiotinyl-L-lysine  (system)
   Genes: TD01GL002043

10. acetyl-CoA carboxylase;biotin carboxylase;acetyl/propionyl-coa carboxylase alpha chain;acetyl-CoA carboxyltransferase;acetyl CoA carboxytransferase;acetyl-CoA carboxytransferase, EC 2.1.3.15
   acetyl-CoA + a [BCCP dimer]-N6-carboxybiotinyl-L-lysine → malonyl-CoA + a [BCCP dimer]-N6-biotinyl-L-lysine  (system)
   Genes: TD01GL000539 or TD01GL001636

Genes: TD01GL003625, TD01GL000367, TD01GL001300, TD01GL001318, TD01GL000991, TD01GL000992, TD01GL002429, TD01GL001862, TD01GL002043, TD01GL001302, TD01GL000539, TD01GL001636, TD01GL002205, TD01GL002203

Subsystem: 3-hydroxypropanoate/4-hydroxybutanate cycle